A KEGG organism pathway
Organism: Campylobacter jejuni subsp. jejuni 00-2426 (Prokaryotes > Bacteria > Campylobacterota > Campylobacter)
Projected from a reference pathway through KEGG orthologs, so not all of it need apply to this organism.

Reactions:
  L-Glutamate => L-Glutamyl 5-phosphate. ATP + L-Glutamate <=> ADP + L-Glutamyl 5-phosphate (R00239, EC 2.7.2.11). Catalysed by glutamate 5-kinase: N564_00090.
  L-Glutamyl 5-phosphate => L-Glutamate 5-semialdehyde. L-Glutamate 5-semialdehyde + Orthophosphate + NADP+ <=> L-Glutamyl 5-phosphate + NADPH + H+ (R03313, EC 1.2.1.41). Catalysed by glutamate-5-semialdehyde dehydrogenase: N564_00544.

This pathway is Carbapenem biosynthesis - Campylobacter jejuni subsp. jejuni 00-2426.
KEGG pathway cjej00332
Class: Metabolism > Biosynthesis of other secondary metabolites

Carbapenems are broad-spectrum beta-lactam antibiotics, which are often considered as the antibiotics of last resort. A naturally occurring carbapenem, thienamycin, was first discovered in Streptomyces cattleya. This diagram shows how a simple carbapenem, carbapenem-3-carboxylate, is synthesized from malonyl-CoA and pyrroline-5-carboxylate. For structurally complex carbapenems, such as thienamycin, olivanic acid, epi-thienamycin and carbapenems of the OA-6129 group, uncertainty remains about the mechanism and timing for the inversion of the C-5 carbapenam bridgehead, the desaturation of the C-2/C-3 bond and the attachment of the C-2 and C-6 side chains.
